One subsystem of AGORA2 Streptococcus mutans NV1996, a genome-scale metabolic model of Streptococcus mutans NV1996, version 2.01: 8 reactions and 13 genes.

- L-alanine <-> D-alanine in the cytosol. Alanine Racemase (EC 5.1.1.1), encoded by WP_002291869.1 or SMU77_RS01720.
- 2 D-alanine + ATP -> ADP + D-Alanyl-D-alanine + H+ + phosphate in the cytosol. D-alanine--D-alanine ligase (EC 6.3.2.4), no gene assigned.
- N-acetyl-L-aspartate(2-) + H2O -> Acetate + L-aspartate in the cytosol. N-Acetyl-L-Aspartate Amidohydrolase (EC 3.5.1.15), encoded by SMU77_RS01675.
- L-aspartate + ATP + L-citrulline -> AMP + N(omega)-(L-Arginino)succinate + H+ + Diphosphate in the cytosol. Argininosuccinate Synthase (EC 6.3.4.5), encoded by SMU77_RS06085 or WP_002264885.1.
- N(omega)-(L-Arginino)succinate <-> L-arginine + Fumarate in the cytosol. Argininosuccinate Lyase (EC 4.3.2.1), encoded by WP_002291230.1 or SMU77_RS06080.
- L-aspartate + ATP + L-glutamine + H2O -> AMP + L-asparagine + L-glutamate + H+ + Diphosphate in the cytosol. Asparagine Synthase (Glutamine-Hydrolysing) (EC 6.3.5.4), no gene assigned.
- L-asparagine + H2O -> L-aspartate + Ammonium in the cytosol. L-Asparagine Amidohydrolase / Cyanoamino Acid Metabolism / Nitrogen Metabolism Ec:3.5.1.1 Ec:3.5.1.38, encoded by SMU77_RS01705 or WP_002291873.1.
- 2-Oxoglutarate + L-aspartate <-> L-glutamate + Oxaloacetate in the cytosol. Aspartate Transaminase (EC 2.6.1.1), encoded by SMU77_RS04915 or WP_002291358.1 or SMU77_RS04365 or SMU77_RS09500.

Subsystem: Alanine and aspartate metabolism